tarmodelspombe (hongzhonglu/AlphaGEM): Sulfur metabolism
Organism: an organism or community that the file does not name
14 reactions and 11 genes.

1. thiosulfate:cyanide sulfurtranserase (r_4326), EC 2.8.1.1, 2.8.1.-
   hydrogen cyanide + thiosulfate <-> 2 H+ + sulphite + thiocyanate  (mitochondrion)
   Genes: Q9USJ1 or Q10215
   KEGG R01931; MetaNetX MNXR138187
   Note: added after new annotation (PR #142) | MetaNetX ID curated (PR #220) | model.S(606,3687) curated (PR #222)

2. hypotaurine:NAD+ oxidoreductase (r_4354), EC 1.8.1.3
   H2O + NAD + hypotaurine -> H+ + NADH + taurine  (cytosol)
   KEGG R01681; MetaNetX MNXR107116
   Note: added after the Biolog update (PR #149); rhea:17385;cysteamine S-phosphate_P Source

3. taurine dioxygenase (r_1029), EC 1.14.11.-
   2-oxoglutarate + oxygen + taurine -> aminoacetaldehyde + CO2 + H+ + succinate + sulphite  (cytosol)
   Genes: O74885
   Evidence: PMID 10482536
   KEGG R05320; MetaNetX MNXR104730

4. alkanesulfonate dioxygenase (r_4706)
   2-oxoglutarate + oxygen + alkanesulfonate <-> aminoacetaldehyde + CO2 + succinate + sulphite  (cytosol)
   Genes: O74885
   Note: Sulfur volatiles curation (PR #296)

5. sulfite reductase (NADPH2) (r_1027), EC 1.8.1.2
   4 H+ + 3 NADPH + sulphite -> 3 H2O + hydrogen sulfide + 3 NADP(+)  (cytosol)
   Genes: Q09878 and Q1K9C2
   KEGG R00858; MetaNetX MNXR104650
   Note: model.S(601,786) curated (PR #222)

6. Hydrogen sulfide oxidation (r_4481)
   hydrogen sulfide + 2 oxygen -> H+ + sulphate  (cytosol)
   Note: added after the Biolog update (PR #149); general sulfur metabolism_S Source

7. sulfate adenylyltransferase (r_1025), EC 2.7.7.4
   ATP + H+ + sulphate -> 5'-adenylyl sulfate + diphosphate  (cytosol)
   Genes: P78937
   Evidence: PMID 197388
   KEGG R00529; MetaNetX MNXR104240

8. adenylyl-sulfate kinase (r_0154), EC 2.7.1.25
   5'-adenylyl sulfate + ATP -> 3'-phospho-5'-adenylyl sulfate + ADP + H+  (cytosol)
   Genes: Q9P7G9
   Evidence: PMID 1654509
   KEGG R00509; MetaNetX MNXR95159

9. phosphoadenylyl-sulfate reductase (thioredoxin) (r_0883), EC 1.8.4.8
   3'-phospho-5'-adenylyl sulfate + TRX1 -> adenosine 3',5'-bismonophosphate + H+ + sulphite + TRX1 disulphide  (cytosol)
   Genes: (Q9P7L1 and Q10270) or (O14463 and Q10270)
   Evidence: PMID 2203779
   MetaNetX MNXR137297
   Note: model.S(601,680) curated (PR #222)

10. 3',5'-bisphosphate nucleotidase (r_0032), EC 3.1.3.7
   adenosine 3',5'-bismonophosphate + H2O -> AMP + phosphate  (cytosol)
   Genes: O94505
   Evidence: PMID 7809627
   KEGG R00188; MetaNetX MNXR96321

11. 3-mercaptopyruvate sulfurtransferase (r_4703), EC 2.8.1.2
   TRX1 + 3-mercaptopyruvate <-> hydrogen sulfide + pyruvate + TRX1 disulphide  (cytosol)
   Genes: Q9USJ1
   KEGG R03105
   Note: Sulfur volatiles curation (PR #296)

12. trithionate thiosulfohydrolase (r_4707), EC 3.12.1.1
   H2O + trithionate <-> sulphate + thiosulfate  (cytosol)
   KEGG R01930
   Note: Sulfur volatiles curation (PR #296)

13. FMNH2-dependent alkanesulfonate monooxygenase (r_4432), EC 1.14.14.5
   FMNH2 + oxygen + 2-hydroxyethane-1-sulfonate -> FMN + glycolaldehyde + 2 H+ + H2O + sulphite  (cytosol)
   MetaNetX MNXR99485
   Note: added after the Biolog update (PR #149); rhea:29715;2-hydroxyethane-1-sulfonate_S Source | model.S(601,3793) curated (PR #222)

14. L-cysteine:2-oxoglutarate aminotransferase (r_4702), EC 2.6.1.1
   2-oxoglutarate + L-cysteine <-> L-glutamate + 3-mercaptopyruvate  (cytosol)
   KEGG R00896
   Note: Sulfur volatiles curation (PR #296)

Genes: O94505, Q9P7G9, Q9P7L1, Q10270, O14463, P78937, Q09878, Q1K9C2, O74885, Q9USJ1, Q10215